Secondary bile acid biosynthesis - Escherichia coli K-12 DH10B
KEGG pathway ecd00121
Organism: Escherichia coli K-12 DH10B (Prokaryotes > Bacteria > Enterobacteria > Escherichia)
Derived from the reference map by orthology, which does not show that the pathway is active here.
Class: Metabolism > Lipid metabolism

[Genes]
hdhA (ECDH10B_1752): 7-alpha-hydroxysteroid dehydrogenase, NAD-dependent [K00076; EC 1.1.1.159]
